Reactions with no subsystem in Lentilactobacillus parafarraginis DSM 18390 = JCM 14109 (part 2 of 2)
Subsystem of Lactobacillus parafarraginis DSM 18390 = JCM 14109 (Tjmoutinho/Lactobacillus), a genome-scale metabolic model of Lentilactobacillus parafarraginis DSM 18390 = JCM 14109. It holds 335 reactions and 236 genes.

reaction | equation | compartment | EC | gene rule | PMID
13-methyl-3-hydroxy-tetra-decanoyl-ACP hydro-lyase | 13-methyl-3-hydroxy-tetra-decanoyl-ACP -> H2O + 13-methyl-trans-tetra-dec-2-enoyl-ACP | cytosol | 4.2.1.0 | - | -
13-methyl-trans-tetra-dec-2-enoyl-ACP:NAD+ oxidoreductase (A-specific) | NADH + H+ + 13-methyl-trans-tetra-dec-2-enoyl-ACP -> NAD + 13-methyl-tetra-decanoyl-ACP | cytosol | 1.3.1.0 | 1423786_._4_._peg_._35 | -
13-methyl-tetra-decanoyl-ACP:malonyl-[acyl-carrier-protein] C-acyltransferase (decarboxylating) | Malonyl-acyl-carrierprotein- + 13-methyl-tetra-decanoyl-ACP -> CO2 + ACP + 15-methyl-3-oxo-hexa-decanoyl-ACP | cytosol | 2.3.1.0 | 1423786_._4_._peg_._41 and 1423786_._4_._peg_._45 | -
15-methyl-3-oxo-hexa-decanoyl-ACP:NADP+ oxidoreductase | NADPH + H+ + 15-methyl-3-oxo-hexa-decanoyl-ACP -> NADP + 15-methyl-3-hydroxy-hexa-decanoyl-ACP | cytosol | 1.1.1.0 | - | -
15-methyl-3-hydroxy-hexa-decanoyl-ACP hydro-lyase | 15-methyl-3-hydroxy-hexa-decanoyl-ACP -> H2O + 15-methyl-trans-hexa-dec-2-enoyl-ACP | cytosol | 4.2.1.0 | - | -
15-methyl-trans-hexa-dec-2-enoyl-ACP:NAD+ oxidoreductase (A-specific) | NADH + H+ + 15-methyl-trans-hexa-dec-2-enoyl-ACP -> NAD + 15-methyl-hexa-decanoyl-ACP | cytosol | 1.3.1.0 | 1423786_._4_._peg_._35 | -
4-methyl-3-oxo-hexanoyl-ACP:NADP+ oxidoreductase | NADPH + H+ + 4-methyl-3-oxo-hexanoyl-ACP -> NADP + 4-methyl-3-hydroxy-hexanoyl-ACP | cytosol | 1.1.1.0 | - | -
4-methyl-3-hydroxy-hexanoyl-ACP hydro-lyase | 4-methyl-3-hydroxy-hexanoyl-ACP -> H2O + 4-methyl-trans-hex-2-enoyl-ACP | cytosol | 4.2.1.0 | - | -
4-methyl-trans-hex-2-enoyl-ACP:NAD+ oxidoreductase (A-specific) | NADH + H+ + 4-methyl-trans-hex-2-enoyl-ACP -> NAD + 4-methyl-hexanoyl-ACP | cytosol | 1.3.1.0 | 1423786_._4_._peg_._35 | -
4-methyl-hexanoyl-ACP:malonyl-[acyl-carrier-protein] C-acyltransferase (decarboxylating) | Malonyl-acyl-carrierprotein- + 4-methyl-hexanoyl-ACP -> CO2 + ACP + 6-methyl-3-oxo-octanoyl-ACP | cytosol | 2.3.1.0 | 1423786_._4_._peg_._41 and 1423786_._4_._peg_._45 | -
6-methyl-3-oxo-octanoyl-ACP:NADP+ oxidoreductase | NADPH + H+ + 6-methyl-3-oxo-octanoyl-ACP -> NADP + 6-methyl-3-hydroxy-octanoyl-ACP | cytosol | 1.1.1.0 | - | -
6-methyl-3-hydroxy-octanoyl-ACP hydro-lyase | 6-methyl-3-hydroxy-octanoyl-ACP -> H2O + 6-methyl-trans-oct-2-enoyl-ACP | cytosol | 4.2.1.0 | - | -
6-methyl-trans-oct-2-enoyl-ACP:NAD+ oxidoreductase (A-specific) | NADH + H+ + 6-methyl-trans-oct-2-enoyl-ACP -> NAD + 6-methyl-octanoyl-ACP | cytosol | 1.3.1.0 | 1423786_._4_._peg_._35 | -
6-methyl-octanoyl-ACP:malonyl-[acyl-carrier-protein] C-acyltransferase (decarboxylating) | Malonyl-acyl-carrierprotein- + 6-methyl-octanoyl-ACP -> CO2 + ACP + 8-methyl-3-oxo-decanoyl-ACP | cytosol | 2.3.1.0 | 1423786_._4_._peg_._41 and 1423786_._4_._peg_._45 | -
8-methyl-3-oxo-decanoyl-ACP:NADP+ oxidoreductase | NADPH + H+ + 8-methyl-3-oxo-decanoyl-ACP -> NADP + 8-methyl-3-hydroxy-decanoyl-ACP | cytosol | 1.1.1.0 | - | -
8-methyl-3-hydroxy-decanoyl-ACP hydro-lyase | 8-methyl-3-hydroxy-decanoyl-ACP -> H2O + 8-methyl-trans-dec-2-enoyl-ACP | cytosol | 4.2.1.0 | - | -
8-methyl-trans-dec-2-enoyl-ACP:NAD+ oxidoreductase (A-specific) | NADH + H+ + 8-methyl-trans-dec-2-enoyl-ACP -> NAD + 8-methyl-decanoyl-ACP | cytosol | 1.3.1.0 | 1423786_._4_._peg_._35 | -
8-methyl-decanoyl-ACP:malonyl-[acyl-carrier-protein] C-acyltransferase (decarboxylating) | Malonyl-acyl-carrierprotein- + 8-methyl-decanoyl-ACP -> CO2 + ACP + 10-methyl-3-oxo-dodecanoyl-ACP | cytosol | 2.3.1.0 | 1423786_._4_._peg_._41 and 1423786_._4_._peg_._45 | -
10-methyl-3-oxo-dodecanoyl-ACP:NADP+ oxidoreductase | NADPH + H+ + 10-methyl-3-oxo-dodecanoyl-ACP -> NADP + 10-methyl-3-hydroxy-dodecanoyl-ACP | cytosol | 1.1.1.0 | - | -
10-methyl-3-hydroxy-dodecanoyl-ACP hydro-lyase | 10-methyl-3-hydroxy-dodecanoyl-ACP -> H2O + 10-methyl-trans-dodec-2-enoyl-ACP | cytosol | 4.2.1.0 | - | -
10-methyl-trans-dodec-2-enoyl-ACP:NAD+ oxidoreductase (A-specific) | NADH + H+ + 10-methyl-trans-dodec-2-enoyl-ACP -> NAD + 10-methyl-dodecanoyl-ACP | cytosol | 1.3.1.0 | 1423786_._4_._peg_._35 | -
10-methyl-dodecanoyl-ACP:malonyl-[acyl-carrier-protein] C-acyltransferase (decarboxylating) | Malonyl-acyl-carrierprotein- + 10-methyl-dodecanoyl-ACP -> CO2 + ACP + 12-methyl-3-oxo-tetra-decanoyl-ACP | cytosol | 2.3.1.0 | 1423786_._4_._peg_._41 and 1423786_._4_._peg_._45 | -
12-methyl-3-oxo-tetra-decanoyl-ACP:NADP+ oxidoreductase | NADPH + H+ + 12-methyl-3-oxo-tetra-decanoyl-ACP -> NADP + 12-methyl-3-hydroxy-tetra-decanoyl-ACP | cytosol | 1.1.1.0 | - | -
12-methyl-3-hydroxy-tetra-decanoyl-ACP hydro-lyase | 12-methyl-3-hydroxy-tetra-decanoyl-ACP -> H2O + 12-methyl-trans-tetra-dec-2-enoyl-ACP | cytosol | 4.2.1.0 | - | -
12-methyl-trans-tetra-dec-2-enoyl-ACP:NAD+ oxidoreductase (A-specific) | NADH + H+ + 12-methyl-trans-tetra-dec-2-enoyl-ACP -> NAD + 12-methyl-tetra-decanoyl-ACP | cytosol | 1.3.1.0 | 1423786_._4_._peg_._35 | -
12-methyl-tetra-decanoyl-ACP:malonyl-[acyl-carrier-protein] C-acyltransferase (decarboxylating) | Malonyl-acyl-carrierprotein- + 12-methyl-tetra-decanoyl-ACP -> CO2 + ACP + 14-methyl-3-oxo-hexa-decanoyl-ACP | cytosol | 2.3.1.0 | 1423786_._4_._peg_._41 and 1423786_._4_._peg_._45 | -
14-methyl-3-oxo-hexa-decanoyl-ACP:NADP+ oxidoreductase | NADPH + H+ + 14-methyl-3-oxo-hexa-decanoyl-ACP -> NADP + 14-methyl-3-hydroxy-hexa-decanoyl-ACP | cytosol | 1.1.1.0 | - | -
14-methyl-3-hydroxy-hexa-decanoyl-ACP hydro-lyase | 14-methyl-3-hydroxy-hexa-decanoyl-ACP -> H2O + 14-methyl-trans-hexa-dec-2-enoyl-ACP | cytosol | 4.2.1.0 | - | -
14-methyl-trans-hexa-dec-2-enoyl-ACP:NAD+ oxidoreductase (A-specific) | NADH + H+ + 14-methyl-trans-hexa-dec-2-enoyl-ACP -> NAD + 14-methyl-hexa-decanoyl-ACP | cytosol | 1.3.1.0 | 1423786_._4_._peg_._35 | -
DNA replication | -> DNA replication | cytosol | - | (1423786_._4_._peg_._2263 or 1423786_._4_._peg_._2735) and 1423786_._4_._peg_._1157 and 1423786_._4_._peg_._1341 and 1423786_._4_._peg_._1356 and 1423786_._4_._peg_._1595 and 1423786_._4_._peg_._1596 and 1423786_._4_._peg_._1601 and 1423786_._4_._peg_._2064 and 1423786_._4_._peg_._2070 and 1423786_._4_._peg_._2738 and 1423786_._4_._peg_._2739 and 1423786_._4_._peg_._2742 and 1423786_._4_._peg_._2743 and 1423786_._4_._peg_._3034 and 1423786_._4_._peg_._3035 and 1423786_._4_._peg_._3049 and 1423786_._4_._peg_._3067 and 1423786_._4_._peg_._446 and 1423786_._4_._peg_._61 | -
ATP:guanidinoethyyl-methyl-phosphate phosphotransferase | ATP + Guanidinoethyl methyl phosphate <-> ADP + H+ + N'-Phosphoguanidinoethyl methyl phosphate | cytosol | 2.7.3.7 | 1423786_._4_._peg_._775 | -
O-Succinylbenzoyl-CoA 1,4-dihydroxy-2-naphthoate-lyase | Succinylbenzoyl-CoA -> CoA + 1-4-Dihydroxy-2-naphthoate | cytosol | 4.1.3.36 | 1423786_._4_._peg_._768 | -
ATP:D-ribose-5-phosphate 1-phosphotransferase | ATP + H+ + ribose-5-phosphate <-> ADP + Ribose 1,5-bisphosphate | cytosol | 2.7.1.18 | 1423786_._4_._peg_._1669 | -
Deoxylimonate A-ring-lactonohydrolase | H2O + Deoxylimonate <-> H+ + Deoxylimononic acid D-ring-lactone | cytosol | 3.1.1.46 | 1423786_._4_._peg_._1603 | -
isohexadecanoyl-phosphatidate cytidylyltransferase | CTP + 1,2-diisohexadecanoyl-sn-glycerol 3-phosphate <-> PPi + H+ + CDP-1,2-diisohexadecanoylglycerol | cytosol | 2.7.7.41 | 1423786_._4_._peg_._854 | -
rxn03463 | CMP-N-acetylneuraminate + GT1a <-> CMP + H+ + GQ1 | cytosol | 2.4.99.8 | 1423786_._4_._peg_._3075 | -
Acylneuraminyl hydrolase | Neu5Ac + GT1b <-> H2O + GQ1 | cytosol | 3.2.1.18 | 1423786_._4_._peg_._2550 | -
Lactose galactohydrolase | H2O + LACT <-> D-Glucose + Galactose | cytosol | 3.2.1.108, 3.2.1.23 | 1423786_._4_._peg_._2448 or 1423786_._4_._peg_._2449 | -
Maltodextrin glucosidase (maltopentaose) | H2O + Maltopentaose <-> D-Glucose + Maltotetraose | cytosol | - | 1423786_._4_._peg_._1534 or 1423786_._4_._peg_._1997 or 1423786_._4_._peg_._305 | -
D-Glucose-1-phosphate:D-glucose-1-phosphate 6-phosphotransferase | 2 H+ + 2 Glucose-1-phosphate <-> D-Glucose + D-glucose-1,6-biphosphate | cytosol | 2.7.1.41 | 1423786_._4_._peg_._1424 or 1423786_._4_._peg_._1522 or 1423786_._4_._peg_._2092 or 1423786_._4_._peg_._2174 | -
Maltodextrin glucosidase (maltohexaose) | H2O + Maltohexaose <-> D-Glucose + Maltopentaose | cytosol | - | 1423786_._4_._peg_._1534 or 1423786_._4_._peg_._1997 or 1423786_._4_._peg_._305 | -
Maltodextrin glucosidase (maltotetraose) | H2O + Maltotetraose <-> D-Glucose + Amylotriose | cytosol | - | 1423786_._4_._peg_._1534 or 1423786_._4_._peg_._1997 or 1423786_._4_._peg_._305 | -
D-glucose aldose-ketose-isomerase | D-Glucose <-> D-Fructose | cytosol | 5.3.1.5 | 1423786_._4_._peg_._275 or (1423786_._4_._peg_._1978 or 1423786_._4_._peg_._1987) | -
ATP:D-fructose 6-phosphotransferase | ATP + D-Fructose <-> ADP + H+ + D-fructose-6-phosphate | cytosol | 2.7.1.1, 2.7.1.4 | 1423786_._4_._peg_._1991 | -
ITP:D-fructose-6-phosphate 1-phosphotransferase | ITP + D-fructose-6-phosphate <-> H+ + IDP + D-fructose-1,6-bisphosphate | cytosol | 2.7.1.11 | 1423786_._4_._peg_._109 or 1423786_._4_._peg_._2637 | -
UTP:D-fructose-6-phosphate 1-phosphotransferase | UTP + D-fructose-6-phosphate <-> UDP + H+ + D-fructose-1,6-bisphosphate | cytosol | 2.7.1.11 | 1423786_._4_._peg_._109 or 1423786_._4_._peg_._2637 | -
ADP:D-fructose-6-phosphate 1-phosphotransferase | ADP + D-fructose-6-phosphate <-> AMP + 2 H+ + D-fructose-1,6-bisphosphate | cytosol | 2.7.1.146 | 1423786_._4_._peg_._471 | -
CTP:D-fructose-6-phosphate 1-phosphotransferase | CTP + D-fructose-6-phosphate <-> H+ + CDP + D-fructose-1,6-bisphosphate | cytosol | 2.7.1.11 | 1423786_._4_._peg_._109 or 1423786_._4_._peg_._2637 | -
D-mannose-6-phosphate aldose-ketose-isomerase | D-mannose-6-phosphate <-> D-fructose-6-phosphate | cytosol | 5.3.1.8 | 1423786_._4_._peg_._2341 | -
D-glucose-6-phosphate aldose-ketose-isomerase | D-glucose-6-phosphate <-> D-fructose-6-phosphate | cytosol | 5.3.1.9 | 1423786_._4_._peg_._1978 or 1423786_._4_._peg_._1987 | -
Maltodextrin glucosidase (maltoheptaose) | H2O + Maltoheptaose <-> D-Glucose + Maltohexaose | cytosol | - | 1423786_._4_._peg_._1534 or 1423786_._4_._peg_._1997 or 1423786_._4_._peg_._305 | -
beta-glucosidase (methyl-alpha-D-glucoside) | H2O + alpha-Methyl-D-glucoside <-> D-Glucose + Methanol | cytosol | 3.2.1.21 | 1423786_._4_._peg_._2550 | -
beta-glucosidase | H2O + beta-Methylglucoside <-> D-Glucose + Methanol | cytosol | 3.2.1.21 | 1423786_._4_._peg_._2550 | -
ATP:nucleoside-phosphate phosphotransferase | ATP + Nucleoside phosphate <-> ADP + NDP | cytosol | 2.7.4.4 | 1423786_._4_._peg_._3070 | -
CDP-diacylglycerol synthetase (n-C14:1) | CTP + 1,2-ditetradec-7-enoyl-sn-glycerol 3-phosphate <-> PPi + H+ + CDP-1,2-ditetradec-7-enoylglycerol | cytosol | 2.7.7.41 | 1423786_._4_._peg_._854 | -
rxn02687 | NAD + (R)-Mandelate <-> NADH + H+ + Benzoylformate | cytosol | 1.1.1.379, 1.2.1.- | 1423786_._4_._peg_._1568 | -
ATP:sedoheptulose 1-phosphotransferase | ATP + Volemulose <-> ADP + Sedoheptulose 1-phosphate | cytosol | 2.7.1.3 | 1423786_._4_._peg_._3013 | -
reduced-riboflavin:NAD+ oxidoreductase | NADH + 2 H+ + Riboflavin <-> NAD + Reduced riboflavin | cytosol | 1.5.1.30, 1.5.1.41 | 1423786_._4_._peg_._3078 | -
2-Acetolactate carboxy-lyase | H+ + ALCTT -> CO2 + ACTN | cytosol | 4.1.1.5 | 1423786_._4_._peg_._2416 | -
NAD kinase (dTTP) | NAD + TTP <-> NADP + H+ + dTDP | cytosol | 2.7.1.23 | 1423786_._4_._peg_._706 | -
methionyl aminopeptidase | H2O + gly-pro-L -> Glycine + L-Proline | cytosol | - | 1423786_._4_._peg_._570 or 1423786_._4_._peg_._2037 | -
isotetradecanoyl-phosphatidate cytidylyltransferase | CTP + 1,2-diisotetradecanoyl-sn-glycerol 3-phosphate <-> PPi + H+ + CDP-1,2-diisotetradecanoylglycerol | cytosol | 2.7.7.41 | 1423786_._4_._peg_._854 | -
lactate oxidation | L-Lactate + Ubiquinone-8 -> Pyruvate + Ubiquinol-8 | cytosol | 1.1.2.3 | 1423786_._4_._peg_._2623 or 1423786_._4_._peg_._2702 or 1423786_._4_._peg_._2898 or 1423786_._4_._peg_._358 | -
2-Acetolactate pyruvate-lyase (carboxylating) | TPP + ALCTT <-> Pyruvate + 2-Hydroxyethyl-ThPP | cytosol | 2.2.1.6 | 1423786_._4_._peg_._149 or 1423786_._4_._peg_._2415 | -
(S)-2-Aceto-2-hydroxybutanoate pyruvate-lyase (carboxylating) | 2-Oxobutyrate + 2-Hydroxyethyl-ThPP <-> TPP + 2-Aceto-2-hydroxybutanoate | cytosol | 2.2.1.6 | 1423786_._4_._peg_._149 | -
Biuret amidohydrolase | H2O + H+ + Biuret <-> CO2 + NH3 + Urea | cytosol | 3.5.1.84 | 1423786_._4_._peg_._1489 or 1423786_._4_._peg_._464 | -
D-ribose aldose-ketose-isomerase | D-Ribose <-> D-Ribulose | cytosol | 5.3.1.20 | 1423786_._4_._peg_._1943 | -
14-methyl-trans-pentadec-2-enoyl-ACP:NAD+ oxidoreductase (A-specific) | NADH + H+ + 14-methyl-trans-pentadec-2-enoyl-ACP -> NAD + 14-methyl-pentadecanoyl-ACP | cytosol | 1.3.1.0 | 1423786_._4_._peg_._35 | -
Undecaprenyl-diphospho-N-acetylmuramoyl-(N-acetylglucosamine)- | ATP + NH3 + Undecaprenyl-diphospho-N-acetylmuramoyl-(N-acetylglucosamine)-L-alanyl-D-glutamyl-L-lysyl-D-alanyl-D-alanine -> ADP + Phosphate + H+ + Undecaprenyl-diphospho-N-acetylmuramoyl-(N-acetylglucosamine)-L-alanyl-D-glutaminyl-L-lysyl-D-alanyl-D-alanine | cytosol | 6.3.1.2 | 1423786_._4_._peg_._3090 | -
10-methyl-trans-undec-2-enoyl-ACP:NAD+ oxidoreductase (A-specific) | NADH + H+ + 10-methyl-trans-undec-2-enoyl-ACP -> NAD + 10-methyl-undecanoyl-ACP | cytosol | 1.3.1.0 | 1423786_._4_._peg_._35 | -
10-methyl-undecanoyl-ACP:malonyl-[acyl-carrier-protein] C-acyltransferase (decarboxylating) | Malonyl-acyl-carrierprotein- + 10-methyl-undecanoyl-ACP -> CO2 + ACP + 12-methyl-3-oxo-tridecanoyl-ACP | cytosol | 2.3.1.0 | 1423786_._4_._peg_._41 and 1423786_._4_._peg_._45 | -
6-methyl-trans-hept-2-enoyl-ACP:NAD+ oxidoreductase (A-specific) | NADH + H+ + 6-methyl-trans-hept-2-enoyl-ACP -> NAD + 6-methyl-heptanoyl-ACP | cytosol | 1.3.1.0 | 1423786_._4_._peg_._35 | -
6-methyl-heptanoyl-ACP:malonyl-[acyl-carrier-protein] C-acyltransferase (decarboxylating) | Malonyl-acyl-carrierprotein- + 6-methyl-heptanoyl-ACP -> CO2 + ACP + 8-methyl-3-oxo-nonanoyl-ACP | cytosol | 2.3.1.0 | 1423786_._4_._peg_._41 and 1423786_._4_._peg_._45 | -
guanylate kinase (GMP:dATP) | H+ + dATP + GMP <-> GDP + dADP | cytosol | - | 1423786_._4_._peg_._3070 | -
rxn03282 | NAD + 5beta-Cholestane-3alpha,7alpha,26-triol <-> NADH + H+ + 3alpha,7alpha-Dihydroxy-5beta-cholestan-26-al | cytosol | 1.1.1.1 | 1423786_._4_._peg_._1172 or 1423786_._4_._peg_._1253 or 1423786_._4_._peg_._2146 or 1423786_._4_._peg_._2585 or 1423786_._4_._peg_._2640 or 1423786_._4_._peg_._997 | -
Isomaltose 6-alpha-D-glucanohydrolase | H2O + Brachiose -> 2 D-Glucose | cytosol | 3.2.1.10 | 1423786_._4_._peg_._1534 or 1423786_._4_._peg_._1997 or 1423786_._4_._peg_._305 | -
RNA transcription | -> RNA transcription | cytosol | - | 1423786_._4_._peg_._104 and 1423786_._4_._peg_._105 and 1423786_._4_._peg_._1608 and 1423786_._4_._peg_._2729 and 1423786_._4_._peg_._2730 and 1423786_._4_._peg_._2744 and 1423786_._4_._peg_._3050 and 1423786_._4_._peg_._74 and 1423786_._4_._peg_._859 | -
Lysophospholipase L1 (2-acylglycerophosphotidate, n-C14:1) (periplasm) | H2O + 1-tetradec-7-enoyl-sn-glycerol 3-phosphate -> 2 H+ + Glycerol-3-phosphate + tetradecenoate | cytosol | 3.1.1.5 | 1423786_._4_._peg_._1603 | -
N-Methylhexanamide amidohydrolase | H2O + N-Methylhexanamide <-> Methanamine + Hexanoate | cytosol | 3.5.1.39 | 1423786_._4_._peg_._1865 | -
CDP-diacylglycerol synthetase (n-C12:0) | CTP + 1,2-didodecanoyl-sn-glycerol 3-phosphate <-> PPi + H+ + CDP-1,2-didodecanoylglycerol | cytosol | 2.7.7.41 | 1423786_._4_._peg_._854 | -
alpha-D-Hexose 1-phosphate 1,6-phosphomutase | alpha-D-Hexose 1-phosphate <-> alpha-D-Hexose 6-phosphate | cytosol | 5.4.2.2 | 1423786_._4_._peg_._1646 | -
aldehyde dehydrogenase (aminoacetaldehyde, NAD) | H2O + NAD + Aminoacetaldehyde -> NADH + Glycine + 2 H+ | cytosol | - | 1423786_._4_._peg_._1020 | -
Acetyl-CoA:maltose O-acetyltransferase | Acetyl-CoA + Maltose -> CoA + Acetyl-maltose | cytosol | 2.3.1.79 | 1423786_._4_._peg_._169 or 1423786_._4_._peg_._2477 | -
aminopeptidase | H2O + Ala-Leu -> L-Alanine + L-Leucine | cytosol | 3.4.13.18 | 1423786_._4_._peg_._570 or 1423786_._4_._peg_._2037 | -
isotetradecanoyl-lipoteichoic acid synthesis (n=24), linked, unsubstituted | 24 CDPglycerol + Diglucosyl-1,2 diisotetradecanoylglycerol <-> 24 CMP + 24 H+ + Isotetradecanoyllipoteichoic acid (n=24), linked, unsubstituted | cytosol | 2.7.8.12 | 1423786_._4_._peg_._889 | -
isotetradecanoyl-lipoteichoic acid synthesis (n=24), unlinked, D-alanine substituted | 24 ATP + 24 D-Alanine + Isotetradecanoyllipoteichoic acid (n=24), linked, unsubstituted -> 24 PPi + 24 AMP + 48 H+ + Isotetradecanoyllipoteichoic acid (n=24), linked, D-alanine substituted | cytosol | - | 1423786_._4_._peg_._1473 | -
isotetradecanoyl-lipoteichoic acid synthesis (n=24), linked, glucose substituted | 24 UDP-glucose + Isotetradecanoyllipoteichoic acid (n=24), linked, unsubstituted <-> 24 UDP + Isotetradecanoyllipoteichoic acid (n=24), linked, glucose substituted | cytosol | 2.4.1.52 | 1423786_._4_._peg_._1414 or 1423786_._4_._peg_._2345 or 1423786_._4_._peg_._2397 | -
Secondary_alcohol:NAD+ oxidoreductase | NAD + Secondary alcohol <-> NADH + H+ + Ketone | cytosol | 1.1.1.1 | 1423786_._4_._peg_._1172 or 1423786_._4_._peg_._1253 or 1423786_._4_._peg_._2146 or 1423786_._4_._peg_._2585 or 1423786_._4_._peg_._2640 or 1423786_._4_._peg_._997 | -
Protein biosynthesis | -> Protein biosynthesis | cytosol | - | (1423786_._4_._peg_._2194 or 1423786_._4_._peg_._964) and 1423786_._4_._peg_._101 and 1423786_._4_._peg_._102 and 1423786_._4_._peg_._108 and 1423786_._4_._peg_._1158 and 1423786_._4_._peg_._1160 and 1423786_._4_._peg_._1161 and 1423786_._4_._peg_._1180 and 1423786_._4_._peg_._1181 and 1423786_._4_._peg_._1327 and 1423786_._4_._peg_._1610 and 1423786_._4_._peg_._1611 and 1423786_._4_._peg_._1619 and 1423786_._4_._peg_._1625 and 1423786_._4_._peg_._1845 and 1423786_._4_._peg_._1851 and 1423786_._4_._peg_._1879 and 1423786_._4_._peg_._1923 and 1423786_._4_._peg_._2188 and 1423786_._4_._peg_._2189 and 1423786_._4_._peg_._2199 and 1423786_._4_._peg_._2200 and 1423786_._4_._peg_._2629 and 1423786_._4_._peg_._2732 and 1423786_._4_._peg_._2734 and 1423786_._4_._peg_._2736 and 1423786_._4_._peg_._2885 and 1423786_._4_._peg_._2890 and 1423786_._4_._peg_._2912 and 1423786_._4_._peg_._2931 and 1423786_._4_._peg_._2937 and 1423786_._4_._peg_._3041 and 1423786_._4_._peg_._3045 and 1423786_._4_._peg_._3056 and 1423786_._4_._peg_._3066 and 1423786_._4_._peg_._3082 and 1423786_._4_._peg_._3084 and 1423786_._4_._peg_._399 and 1423786_._4_._peg_._443 and 1423786_._4_._peg_._445 and 1423786_._4_._peg_._55 and 1423786_._4_._peg_._56 and 1423786_._4_._peg_._57 and 1423786_._4_._peg_._67 and 1423786_._4_._peg_._68 and 1423786_._4_._peg_._685 and 1423786_._4_._peg_._73 and 1423786_._4_._peg_._75 and 1423786_._4_._peg_._76 and 1423786_._4_._peg_._80 and 1423786_._4_._peg_._81 and 1423786_._4_._peg_._82 and 1423786_._4_._peg_._83 and 1423786_._4_._peg_._84 and 1423786_._4_._peg_._85 and 1423786_._4_._peg_._86 and 1423786_._4_._peg_._87 and 1423786_._4_._peg_._88 and 1423786_._4_._peg_._884 and 1423786_._4_._peg_._885 and 1423786_._4_._peg_._89 and 1423786_._4_._peg_._90 and 1423786_._4_._peg_._91 and 1423786_._4_._peg_._92 and 1423786_._4_._peg_._93 and 1423786_._4_._peg_._94 and 1423786_._4_._peg_._95 and 1423786_._4_._peg_._96 and 1423786_._4_._peg_._963 and 1423786_._4_._peg_._97 and 1423786_._4_._peg_._98 and 1423786_._4_._peg_._99 | -
CDP-diacylglycerol synthetase (n-C16:1) | CTP + 1,2-dihexadec-9-enoyl-sn-glycerol 3-phosphate <-> PPi + H+ + CDP-1,2-dihexadec-9-enoylglycerol | cytosol | 2.7.7.41 | 1423786_._4_._peg_._854 | -
rxn06752 | H2O + GM2 <-> Neu5Ac + GA2 | cytosol | 3.2.1.18 | 1423786_._4_._peg_._2550 | -
rxn06394 | Neu5Ac + LacCer <-> H2O + GM3 | cytosol | 3.2.1.18 | 1423786_._4_._peg_._2550 | -
rxn03467 | H2O + GT1b <-> Neu5Ac + GD1b | cytosol | 3.2.1.18 | 1423786_._4_._peg_._2550 | -
rxn06760 | Neu5Ac + GM1 <-> H2O + GD1a | cytosol | 3.2.1.18 | 1423786_._4_._peg_._2550 | -
rxn03185 | CMP-N-acetylneuraminate + GD1a <-> CMP + H+ + GT1b | cytosol | 2.4.99.8 | 1423786_._4_._peg_._3075 | -
rxn06759 | CMP-N-acetylneuraminate + GM1 <-> CMP + H+ + GD1b | cytosol | 2.4.99.8 | 1423786_._4_._peg_._3075 | -
anteisopentadecanoyl-phosphatidate cytidylyltransferase | CTP + 1,2-dianteisopentadecanoyl-sn-glycerol 3-phosphate <-> PPi + H+ + CDP-1,2-dianteisopentadecanoylglycerol | cytosol | 2.7.7.41 | 1423786_._4_._peg_._854 | -
Lysophospholipase L2 (2-acylglycerophosphoglycerol, n-C14:1) | H2O + 2-Acyl-sn-glycero-3-phosphoglycerol tetradec-7-enoyl -> H+ + Glycerophosphoglycerol + tetradecenoate | cytosol | 3.1.1.5 | 1423786_._4_._peg_._1603 | -
Maltodextrin glucosidase (dextrin) | 5 H2O + Dextrin -> 6 D-Glucose | cytosol | - | 1423786_._4_._peg_._1534 or 1423786_._4_._peg_._1997 or 1423786_._4_._peg_._305 | -
UDPglucosamine 4-epimerase | UDP-glucosamine <-> UDP-galactosamine | cytosol | 5.1.3.16 | 1423786_._4_._peg_._2056 | -
citrate oxaloacetate-lyase (forming acetate from the pro-S carboxymethyl group of citrate) | Citrate <-> Acetate + Oxaloacetate | cytosol | 4.1.3.6 | 1423786_._4_._peg_._350 or 1423786_._4_._peg_._349 or 1423786_._4_._peg_._351 | -
ATP:erythritol 4-phosphotransferase | ATP + Phycite <-> ADP + D-Erythritol 4-phosphate | cytosol | 2.7.1.27 | 1423786_._4_._peg_._1337 or 1423786_._4_._peg_._2027 | -
3-Oxooctodecanoyl-ACP:malonyl-[acyl-carrier-protein] C-acyltransferase (decarboxylating) | hexadecanoyl-acp + Malonyl-acyl-carrierprotein- -> CO2 + ACP + 3-Oxooctodecanoyl-ACP | cytosol | 2.3.1.0 | 1423786_._4_._peg_._41 and 1423786_._4_._peg_._45 | -
rxn04132 | H2O + 5-Hydroxyisourate -> CO2 + H+ + (R)-Allantoin | cytosol | - | - | -
L-Lactate dehydrogenase (menaquinone) | L-Lactate + Menaquinone 8 -> Pyruvate + Menaquinol 8 | cytosol | 1.1.2.3 | 1423786_._4_._peg_._2623 or 1423786_._4_._peg_._2702 or 1423786_._4_._peg_._2898 or 1423786_._4_._peg_._358 | -
trehalose 6-phosphate:phosphate b-D-glucosyltransferase | Phosphate + Trehalose 6-phosphate <-> D-glucose-6-phosphate + beta-D-Glucose 1-phosphate | cytosol | 2.4.1.216 | 1423786_._4_._peg_._1645 | -
Se-Adenosylselenohomocysteine hydrolase | H2O + Se-Adenosylselenohomocysteine <-> Adenosine + Selenohomocysteine | cytosol | 3.3.1.1 | 1423786_._4_._peg_._119 | -
L-Serine hydro-lyase (adding homocysteine) | L-Serine + Selenohomocysteine <-> H2O + Selenocystathionine | cytosol | 4.2.1.22 | 1423786_._4_._peg_._1065 | -
anteisopentadecanoyl-lipoteichoic acid synthesis (n=24), linked, unsubstituted | 24 CDPglycerol + Diglucosyl-1,2 dianteisopentadecanoylglycerol <-> 24 CMP + 24 H+ + Anteisopentadecanoyllipoteichoic acid (n=24), linked, unsubstituted | cytosol | 2.7.8.12 | 1423786_._4_._peg_._889 | -
anteisopentadecanoyl-lipoteichoic acid synthesis (n=24), linked, glucose substituted | 24 UDP-glucose + Anteisopentadecanoyllipoteichoic acid (n=24), linked, unsubstituted <-> 24 UDP + Anteisopentadecanoyllipoteichoic acid (n=24), linked, glucose substituted | cytosol | 2.4.1.52 | 1423786_._4_._peg_._1414 or 1423786_._4_._peg_._2345 or 1423786_._4_._peg_._2397 | -
anteisopentadecanoyl-lipoteichoic acid synthesis (n=24), unlinked, D-alanine substituted | 24 ATP + 24 D-Alanine + Anteisopentadecanoyllipoteichoic acid (n=24), linked, unsubstituted -> 24 PPi + 24 AMP + 47 H+ + Anteisopentadecanoyllipoteichoic acid (n=24), linked, D-alanine substituted | cytosol | - | 1423786_._4_._peg_._1473 | -
Lysophospholipase L2 (2-acylglycerophosphoethanolamine, n-C14:1) | H2O + 2-Acyl-sn-glycero-3-phosphoethanolamine tetradec-7-enoyl -> H+ + Glycerophosphoethanolamine + tetradecenoate | cytosol | 3.1.1.5 | 1423786_._4_._peg_._1603 | -
ATP:protein-L-histidine N(pi)-phosphotransferase | ATP + Protein histidine <-> ADP + H+ + Protein N-pros-phosphohistidine | cytosol | 2.7.13.1 | 1423786_._4_._peg_._1905 or 1423786_._4_._peg_._2084 | -
CDP-diacylglycerol synthetase (n-C18:1) | CTP + 1,2-dioctadec-11-enoyl-sn-glycerol 3-phosphate <-> PPi + H+ + CDP-1,2-dioctadec-11-enoylglycerol | cytosol | 2.7.7.41 | 1423786_._4_._peg_._854 | -
rxn06750 | CMP-N-acetylneuraminate + GM2 <-> CMP + H+ + GD2 | cytosol | 2.4.99.8 | 1423786_._4_._peg_._3075 | -
CDP-diacylglycerol synthetase (n-C16:0) | CTP + 1,2-dihexadecanoyl-sn-glycerol 3-phosphate <-> PPi + H+ + CDP-1,2-dihexadecanoylglycerol | cytosol | 2.7.7.41 | 1423786_._4_._peg_._854 | -
Glycolate oxidase | Glycolate + Ubiquinone-8 <-> Glyoxalate + Ubiquinol-8 | cytosol | - | 1423786_._4_._peg_._2593 | -
aldehyde dehydrogenase (glyoxylate, NAD) | H2O + NAD + Glyoxalate <-> NADH + 2 H+ + Oxalate | cytosol | - | 1423786_._4_._peg_._1020 | -
4-methyl-trans-pent-2-enoyl-ACP:NAD+ oxidoreductase (A-specific) | NADH + H+ + 4-methyl-trans-pent-2-enoyl-ACP -> NAD + 4-methyl-pentanoyl-ACP | cytosol | 1.3.1.0 | 1423786_._4_._peg_._35 | -
4-methyl-pentanoyl-ACP:malonyl-[acyl-carrier-protein] C-acyltransferase (decarboxylating) | Malonyl-acyl-carrierprotein- + 4-methyl-pentanoyl-ACP -> CO2 + ACP + 6-methyl-3-oxo-heptanoyl-ACP | cytosol | 2.3.1.0 | 1423786_._4_._peg_._41 and 1423786_._4_._peg_._45 | -
12-methyl-trans-tridec-2-enoyl-ACP:NAD+ oxidoreductase (A-specific) | NADH + H+ + 12-methyl-trans-tridec-2-enoyl-ACP -> NAD + 12-methyl-tridecanoyl-ACP | cytosol | 1.3.1.0 | 1423786_._4_._peg_._35 | -
12-methyl-tridecanoyl-ACP:malonyl-[acyl-carrier-protein] C-acyltransferase (decarboxylating) | Malonyl-acyl-carrierprotein- + 12-methyl-tridecanoyl-ACP -> CO2 + ACP + 14-methyl-3-oxo-pentadecanoyl-ACP | cytosol | 2.3.1.0 | 1423786_._4_._peg_._41 and 1423786_._4_._peg_._45 | -
[Protein]-L-serine epimerase | Protein serine <-> [Protein]-D-serine | cytosol | 5.1.1.16 | 1423786_._4_._peg_._1751 or 1423786_._4_._peg_._1887 | -
ADP:D-ribose-5-phosphate adenylyltransferase | ADP + ribose-5-phosphate <-> Phosphate + ADPribose | cytosol | 2.7.7.35 | 1423786_._4_._peg_._14 | -
isopentadecanoyl-lipoteichoic acid synthesis (n=24), linked, unsubstituted | 24 CDPglycerol + Diglucosyl-1,2 diisopentadecanoylglycerol <-> 24 CMP + 24 H+ + Isopentadecanoyllipoteichoic acid (n=24), linked, unsubstituted | cytosol | 2.7.8.12 | 1423786_._4_._peg_._889 | -
isopentadecanoyl-lipoteichoic acid synthesis (n=24), linked, glucose substituted | 24 UDP-glucose + Isopentadecanoyllipoteichoic acid (n=24), linked, unsubstituted <-> 24 UDP + Isopentadecanoyllipoteichoic acid (n=24), linked, glucose substituted | cytosol | 2.4.1.52 | 1423786_._4_._peg_._1414 or 1423786_._4_._peg_._2345 or 1423786_._4_._peg_._2397 | -
isopentadecanoyl-lipoteichoic acid synthesis (n=24), unlinked, D-alanine substituted | 24 ATP + 24 D-Alanine + Isopentadecanoyllipoteichoic acid (n=24), linked, unsubstituted -> 24 PPi + 24 AMP + 48 H+ + Isopentadecanoyllipoteichoic acid (n=24), linked, D-alanine substituted | cytosol | - | 1423786_._4_._peg_._1473 | -
CMP-N-acetylneuraminate:alpha-N-acetylneuraminyl-2,3-beta-D-galactoside alpha-2,8-N-acetylneuraminyltransferase | CMP-N-acetylneuraminate + alpha-N-Acetylneuraminyl-2,3-beta-D-galactosyl-R <-> CMP + H+ + alpha-N-Acetylneuraminyl-2,8-alpha-N-acetylneuraminyl-2,3-beta-D- galactosyl-R | cytosol | 2.4.99.8 | 1423786_._4_._peg_._3075 | -
Lysophospholipase L1 (2-acylglycerophosphoethanolamine, n-C18:0) (periplasm) | H2O + H+ + L-2-Lysophosphatidylethanolamine -> Glycerophosphoethanolamine + ocdca | cytosol | 3.1.1.5 | 1423786_._4_._peg_._1603 | -
Lysolecithin 2,3-acylmutase | 3-Lysolecithin <-> 2-Lysolecithin | cytosol | 5.4.1.1 | 1423786_._4_._peg_._1687 | -
CoA,glutathione:NADP+ oxidoreductase (disulfide-forming) | NADP + CoA + GSH <-> NADPH + CoA-glutathione | cytosol | 1.8.1.10 | 1423786_._4_._peg_._340 or 1423786_._4_._peg_._960 | -
isopentadecanoyl-phosphatidate cytidylyltransferase | CTP + 1,2-diisopentadecanoyl-sn-glycerol 3-phosphate <-> PPi + H+ + CDP-1,2-diisopentadecanoylglycerol | cytosol | 2.7.7.41 | 1423786_._4_._peg_._854 | -
3-Hydroxy-2-methylpropanoate:NAD+ oxidoreductase | NAD + 3-Hydroxyisobutyrate <-> NADH + H+ + 3-Oxo-2-methylpropanoate | cytosol | 1.1.1.31 | 1423786_._4_._peg_._970 | -
Dihydrolipoamide:NAD+ oxidoreductase | NAD + Dihydrolipoamide <-> NADH + H+ + Lipoamide | cytosol | 1.8.1.4 | 1423786_._4_._peg_._459 | -
2-oxoglutarate:[dihydrolipoyllysine-residue succinyltransferase]-lipoyllysine 2-oxidoreductase (decarboxylating, acceptor-succinylating) | 2-Oxoglutarate + H+ + Lipoamide <-> CO2 + S-Succinyldihydrolipoamide | cytosol | 1.2.4.2 | 1423786_._4_._peg_._912 or 1423786_._4_._peg_._913 | -
Glycolate oxidase | Glycolate + Menaquinone 8 -> Glyoxalate + Menaquinol 8 | cytosol | - | 1423786_._4_._peg_._2593 | -
Lysophospholipase L2 (2-acylglycerophosphotidate, n-C14:1) | H2O + 2-tetradec-7-enoyl-sn-glycerol 3-phosphate -> 2 H+ + Glycerol-3-phosphate + tetradecenoate | cytosol | 3.1.1.5 | 1423786_._4_._peg_._1603 | -
8-methyl-trans-non-2-enoyl-ACP:NAD+ oxidoreductase (A-specific) | NADH + H+ + 8-methyl-trans-non-2-enoyl-ACP -> NAD + 8-methyl-nonanoyl-ACP | cytosol | 1.3.1.0 | 1423786_._4_._peg_._35 | -
8-methyl-nonanoyl-ACP:malonyl-[acyl-carrier-protein] C-acyltransferase (decarboxylating) | Malonyl-acyl-carrierprotein- + 8-methyl-nonanoyl-ACP -> CO2 + ACP + 10-methyl-3-oxo-undecanoyl-ACP | cytosol | 2.3.1.0 | 1423786_._4_._peg_._41 and 1423786_._4_._peg_._45 | -
myristoyl-lipoteichoic acid synthesis (n=24), linked, unsubstituted | 24 CDPglycerol + Diglucosyl-1,2 dimyristoylglycerol <-> 24 CMP + 24 H+ + Myristoyllipoteichoic acid (n=24), linked, unsubstituted | cytosol | 2.7.8.12 | 1423786_._4_._peg_._889 | -
myristoyl-lipoteichoic acid synthesis (n=24), unlinked, D-alanine substituted | 24 ATP + 24 D-Alanine + Myristoyllipoteichoic acid (n=24), linked, unsubstituted -> 24 PPi + 24 AMP + 50 H+ + Myristoyllipoteichoic acid (n=24), linked, D-alanine substituted | cytosol | - | 1423786_._4_._peg_._1473 | -
myristoyl-lipoteichoic acid synthesis (n=24), linked, glucose substituted | 24 UDP-glucose + Myristoyllipoteichoic acid (n=24), linked, unsubstituted <-> 24 UDP + Myristoyllipoteichoic acid (n=24), linked, glucose substituted | cytosol | 2.4.1.52 | 1423786_._4_._peg_._1414 or 1423786_._4_._peg_._2345 or 1423786_._4_._peg_._2397 | -
Undecaprenyl-diphospho-N-acetylmuramoyl-(N-acetylglucosamine)- | ATP + NH3 + Undecaprenyl-diphospho-N-acetylmuramoyl--N-acetylglucosamine-L-ala-D-glu-meso-2-6-diaminopimeloyl-D-ala-D-ala -> ADP + Phosphate + H+ + Undecaprenyl-diphospho-N-acetylmuramoyl-(N-acetylglucosamine)-L-alanyl-D-glutaminyl-meso-2,6-diaminopimeloyl-D-alanyl-D-alanine | cytosol | 6.3.1.2 | 1423786_._4_._peg_._3090 | -
CDP-glycerol:poly(glycerophosphate) glycerophosphotransferase | 45 CDPglycerol + N-Acetyl-beta-D-mannosaminyl-1,4-N-acetyl-D- glucosaminyldiphosphoundecaprenol <-> 45 CMP + 45 H+ + Prenol-45n teichoic acid | cytosol | 2.7.8.12 | 1423786_._4_._peg_._887 and 1423786_._4_._peg_._889 | -
Poly(glycerol-phosphate) alpha-glucosyltransferase | 45 UDP-glucose + Prenol-45n teichoic acid <-> 45 UDP + Prenol-45n teichoic acid-glucose substituted | cytosol | 2.4.1.52 | 1423786_._4_._peg_._1414 or 1423786_._4_._peg_._2345 or 1423786_._4_._peg_._2397 | -
D-alanine-poly(phosphoribitol) ligase | 45 ATP + 45 D-Alanine + Prenol-45n teichoic acid -> 45 PPi + 45 AMP + 90 H+ + Prenol-45n teichoic acid-alanine substituted | cytosol | 6.1.1.13 | 1423786_._4_._peg_._1473 and 1423786_._4_._peg_._1475 and 1423786_._4_._peg_._1476 | -
adenylate kinase (Inorganic triphosphate) | AMP + Triphosphate <-> ADP + PPi | cytosol | - | 1423786_._4_._peg_._78 | -
rxn04133 | H2O + 5-Hydroxyisourate -> CO2 + H+ + Allantoin | cytosol | - | - | -
Allantoin amidohydrolase | H2O + Allantoin <-> Allantoate | cytosol | 3.5.2.5 | 1423786_._4_._peg_._1732 or 1423786_._4_._peg_._2721 | -
palmitoyl-lipoteichoic acid synthesis (n=24), linked, unsubstituted | 24 CDPglycerol + Diglucosyl-1,2 dipalmitoylglycerol <-> 24 CMP + 24 H+ + Palmitoyllipoteichoic acid (n=24), linked, unsubstituted | cytosol | 2.7.8.12 | 1423786_._4_._peg_._889 | -
palmitoyl-lipoteichoic acid synthesis (n=24), linked, glucose substituted | 24 UDP-glucose + Palmitoyllipoteichoic acid (n=24), linked, unsubstituted <-> 24 UDP + Palmitoyllipoteichoic acid (n=24), linked, glucose substituted | cytosol | 2.4.1.52 | 1423786_._4_._peg_._1414 or 1423786_._4_._peg_._2345 or 1423786_._4_._peg_._2397 | -
palmitoyl-lipoteichoic acid synthesis (n=24), unlinked, D-alanine substituted | 24 ATP + 24 D-Alanine + Palmitoyllipoteichoic acid (n=24), linked, unsubstituted -> 24 PPi + 24 AMP + 48 H+ + Palmitoyllipoteichoic acid (n=24), linked, D-alanine substituted | cytosol | - | 1423786_._4_._peg_._1473 | -
Acetamide amidohydrolase | H2O + Acetamide -> NH3 + Acetate | cytosol | 3.5.1.4 | 1423786_._4_._peg_._1934 | -
hydrogen peroxide reductase (thioredoxin) | H2O2 + trdrd -> 2 H2O + trdox | cytosol | 1.11.1.- | Thioredoxin or Thioredoxin or Thioredoxin | -
trans-Octodec-2-enoyl-ACP:NAD+ oxidoreductase (A-specific) | NADH + H+ + trans-Octodec-2-enoyl-ACP -> NAD + Octodecanoyl-ACP | cytosol | 1.3.1.0 | 1423786_._4_._peg_._35 | -
CDP-diacylglycerol synthetase (n-C14:0) | CTP + 1,2-ditetradecanoyl-sn-glycerol 3-phosphate <-> PPi + H+ + CDP-1,2-ditetradecanoylglycerol | cytosol | 2.7.7.41 | 1423786_._4_._peg_._854 | -
S-Alkyl-L-cysteine S-oxide alkyl-sulfenate-lyase | S-Alkyl-L-cysteine S-oxide <-> Dehydroalanine + Alkyl sulfenate | cytosol | 4.4.1.4 | 1423786_._4_._peg_._1035 | -
Glycolate oxidase | Glycolate + 2-Demethylmenaquinone 8 -> Glyoxalate + 2-Demethylmenaquinol 8 | cytosol | - | 1423786_._4_._peg_._2593 | -
2-dehydropantoate formaldehyde-lyase (3-methyl-2-oxobutanoate-forming) | 2-Dehydropantoate <-> Formaldehyde + 3-Methyl-2-oxobutanoate | cytosol | 2.1.2.11, 4.1.2.12 | 1423786_._4_._peg_._243 | -
formaldehyde:NAD+ oxidoreductase (mycothiol-formylating) | NAD + Formaldehyde + Mycothiol <-> NADH + H+ + S-Formylmycothiol | cytosol | 1.2.1.-, 1.2.1.66 | 1423786_._4_._peg_._1568 | -
rxn11584 | H2O + Aryl dialkyl phosphate <-> H+ + Phenol + Dialkyl phosphate | cytosol | 3.1.8.1 | 1423786_._4_._peg_._1292 | -
Adenosine 3',5'-bisphosphate 3'-phosphohydrolase | H2O + Adenosine 3-5-bisphosphate -> Phosphate + AMP | cytosol | 3.1.3.7 | - | -
trans-hexaprenyltranstransferase | Isopentenyldiphosphate + all-trans-Hexaprenyl diphosphate -> PPi + H+ + all-trans-Heptaprenyl diphosphate | cytosol | 2.5.1.-, 2.5.1.30 | - | -
rxn12008 | Isopentenyldiphosphate + all-trans-Heptaprenyl diphosphate -> PPi + H+ + Farnesylfarnesylgeraniol | cytosol | 2.5.1.- | - | -
TECA4S | H2O + 30 UDP-glucose + 30 UDP-N-acetyl-D-galactosamine -> 30 UDP + 30 H+ + 30 UMP + tcam | cytosol | - | - | -
2-octaprenyl-6-methoxyphenol hydroxylase | O2 + 2-Octaprenyl-6-methoxyphenol -> H2O + 2-Octaprenyl-6-methoxy-1,4-benzoquinone | cytosol | - | - | -
2-octaprenylphenol hydroxylase | O2 + 2 2-Octaprenylphenol -> 2 2-Octaprenyl-6-hydroxyphenol | cytosol | - | - | -
L-Serine hydro-lyase (adding homocysteine) | L-Serine + Homocysteine <-> H2O + Cystathionine | cytosol | 4.2.1.22 | 1423786_._4_._peg_._1065 or 1423786_._4_._peg_._1065 | -
Cystathionine L-homocysteine-lyase (deaminating) | H2O + Cystathionine -> NH3 + Pyruvate + Homocysteine | cytosol | 4.4.1.8 | 1423786_._4_._peg_._1035 | -
Methyltransferase | S-Adenosyl-L-methionine + Tetrahydropteroyltri-L-glutamate -> S-Adenosyl-homocysteine + H+ + 5-Methyltetrahydropteroyltri-L-glutamate | cytosol | 2.1.1.- | 1423786_._4_._peg_._1051 | -
S-Adenosyl-L-methionine:unsaturated-phospholipid methyltransferase (methenylating) | S-Adenosyl-L-methionine + Phospholipid olefinic fatty acid <-> S-Adenosyl-homocysteine + H+ + Phospholipid methylene fatty acid | cytosol | 2.1.1.16 | 1423786_._4_._peg_._2429 | -
S-adenosylmethione:2-demthylmenaquinone methyltransferase (menaquinone 7) | S-Adenosyl-homocysteine + H+ + Menaquinone 7 -> S-Adenosyl-L-methionine + 2dmmq7 | cytosol | - | - | -
1,4-dihydroxy-2-naphthoate octaprenyltransferase | NADH + CO2 + PPi + H+ + 2dmmq7 -> NAD + 1-4-Dihydroxy-2-naphthoate + all-trans-Heptaprenyl diphosphate | cytosol | - | - | -
biotin-carboxyl-carrier-protein:carbon-dioxide ligase (ADP-forming) | ATP + H2CO3 + Holo-[carboxylase] <-> ADP + Phosphate + H+ + Carboxybiotin-carboxyl-carrier protein | cytosol | 6.3.4.14 | 1423786_._4_._peg_._34 and 1423786_._4_._peg_._38 and 1423786_._4_._peg_._40 | -
Acetyl-CoA:carbon-dioxide ligase (ADP-forming) | Acetyl-CoA + Carboxybiotin-carboxyl-carrier protein -> Malonyl-CoA + Holo-[carboxylase] | cytosol | 6.4.1.2 | 1423786_._4_._peg_._36 and 1423786_._4_._peg_._37 | -